A KEGG organism pathway
Organism: Helicobacter pylori Puno135 (Prokaryotes > Bacteria > Campylobacterota > Helicobacter) (part 2 of 4)
The steps and any description are KEGG's general ones. This genome's genes are matched to them by orthology.

Reaction sequence 20
1) Chorismate <=> 3-[(1-Carboxyvinyl)oxy]benzoate. Chorismate <=> 3-[(1-Carboxyvinyl)oxy]benzoate + H2O (R10666, EC 4.2.1.151). Catalysed by chorismate dehydratase: HPPN135_03835.
2) 3-[(1-Carboxyvinyl)oxy]benzoate <=> 6-Amino-6-deoxyfutalosine. S-Adenosyl-L-methionine + 3-[(1-Carboxyvinyl)oxy]benzoate + H2O <=> 6-Amino-6-deoxyfutalosine + L-Methionine + HCO3- (R10667, EC 2.5.1.120). Catalysed by aminodeoxyfutalosine synthase: HPPN135_03230.
3) 6-Amino-6-deoxyfutalosine <=> Dehypoxanthine futalosine. 6-Amino-6-deoxyfutalosine + H2O <=> Dehypoxanthine futalosine + Adenine (R10668, EC 3.2.2.30). Catalysed by adenosylhomocysteine/aminodeoxyfutalosine nucleosidase: HPPN135_00450.
4) Dehypoxanthine futalosine <=> Cyclic dehypoxanthine futalosine. Dehypoxanthine futalosine + S-Adenosyl-L-methionine <=> Cyclic dehypoxanthine futalosine + 5'-Deoxyadenosine + L-Methionine (R08588, EC 1.21.98.1). Catalysed by cyclic dehypoxanthinyl futalosine synthase: HPPN135_03240.
5) Cyclic dehypoxanthine futalosine <=> 1,4-Dihydroxy-6-naphthoate. Cyclic dehypoxanthine futalosine <=> 1,4-Dihydroxy-6-naphthoate + Glycerone (R08589, EC 4.1.99.29). Catalysed by 5,8-dihydroxy-2-naphthoate synthase: HPPN135_00765.

Reaction sequence 21
1) IMP <=> N6-(1,2-Dicarboxyethyl)-AMP. GTP + IMP + L-Aspartate <=> GDP + Orthophosphate + N6-(1,2-Dicarboxyethyl)-AMP (R01135, EC 6.3.4.4). Catalysed by adenylosuccinate synthase: HPPN135_01320.
2) N6-(1,2-Dicarboxyethyl)-AMP <=> AMP. N6-(1,2-Dicarboxyethyl)-AMP <=> Fumarate + AMP (R01083, EC 4.3.2.2). Catalysed by adenylosuccinate lyase: HPPN135_05685.
3) AMP <=> ADP. ATP + AMP <=> 2 ADP (R00127, EC 2.7.4.3). Catalysed by adenylate kinase: adk (HPPN135_03050).
4) ADP <=> ATP. ATP + NDP <=> ADP + Nucleoside triphosphate (R00331, EC 2.7.4.6). Catalysed by nucleoside-diphosphate kinase: ndk.

Reaction sequence 22
1) D-Ribulose 5-phosphate <=> D-Arabinose 5-phosphate. D-Arabinose 5-phosphate <=> D-Ribulose 5-phosphate (R01530, EC 5.3.1.13). Catalysed by arabinose-5-phosphate isomerase: HPPN135_07210.
2) D-Arabinose 5-phosphate <=> 3-Deoxy-D-manno-octulosonate 8-phosphate. 3-Deoxy-D-manno-octulosonate 8-phosphate + Orthophosphate <=> Phosphoenolpyruvate + D-Arabinose 5-phosphate + H2O (R03254, EC 2.5.1.55). Catalysed by 2-dehydro-3-deoxyphosphooctonate aldolase (KDO 8-P synthase): HPPN135_00015.
3) 3-Deoxy-D-manno-octulosonate 8-phosphate <=> 3-Deoxy-D-manno-octulosonate. 3-Deoxy-D-manno-octulosonate 8-phosphate + H2O <=> 3-Deoxy-D-manno-octulosonate + Orthophosphate (R03350, EC 3.1.3.45). Catalysed by 3-deoxy-D-manno-octulosonate 8-phosphate phosphatase (KDO 8-P phosphatase): HPPN135_08045.
4) 3-Deoxy-D-manno-octulosonate <=> CMP-3-deoxy-D-manno-octulosonate. CTP + 3-Deoxy-D-manno-octulosonate <=> Diphosphate + CMP-3-deoxy-D-manno-octulosonate (R03351, EC 2.7.7.38). Catalysed by 3-deoxy-manno-octulosonate cytidylyltransferase (CMP-KDO synthetase): HPPN135_01190.

Reaction sequence 23
1) beta-D-Glucose 6-phosphate <=> D-Glucono-1,5-lactone 6-phosphate. beta-D-Glucose 6-phosphate + NADP+ <=> D-Glucono-1,5-lactone 6-phosphate + NADPH + H+ (R02736, EC 1.1.1.363, 1.1.1.49). Catalysed by glucose-6-phosphate 1-dehydrogenase: HPPN135_05620.
2) D-Glucono-1,5-lactone 6-phosphate <=> 6-Phospho-D-gluconate. D-Glucono-1,5-lactone 6-phosphate + H2O <=> 6-Phospho-D-gluconate (R02035, EC 3.1.1.31). Catalysed by 6-phosphogluconolactonase: HPPN135_05625.
3) 6-Phospho-D-gluconate <=> 2-Dehydro-3-deoxy-6-phospho-D-gluconate. 6-Phospho-D-gluconate <=> 2-Dehydro-3-deoxy-6-phospho-D-gluconate + H2O (R02036, EC 4.2.1.12). Catalysed by phosphogluconate dehydratase: HPPN135_05615.
4) 2-Dehydro-3-deoxy-6-phospho-D-gluconate <=> D-Glyceraldehyde 3-phosphate + Pyruvate (R05605, EC 4.1.2.14). Catalysed by 2-dehydro-3-deoxyphosphogluconate aldolase / (4S)-4-hydroxy-2-oxoglutarate aldolase: HPPN135_05610.

Reaction sequence 24 (genes listed for only part of it)
1) Acetyl-CoA <=> Malonyl-CoA. ATP + Acetyl-CoA + HCO3- <=> ADP + Orthophosphate + Malonyl-CoA (R00742, EC 6.4.1.2). Catalysed by acetyl-CoA carboxylase, biotin carboxylase subunit: HPPN135_05540; acetyl-CoA carboxylase carboxyl transferase subunit alpha: HPPN135_02745; acetyl-CoA carboxylase carboxyl transferase subunit beta: HPPN135_04705; acetyl-CoA carboxylase biotin carboxyl carrier protein: HPPN135_05535.
2) Malonyl-CoA <=> Malonyl-[acyl-carrier protein]. Malonyl-CoA + Acyl-carrier protein <=> CoA + Malonyl-[acyl-carrier protein] (R01626, EC 2.3.1.39). Catalysed by [acyl-carrier-protein] S-malonyltransferase: HPPN135_00455.
3) From the substrate of step 1: Acetyl-CoA <=> Acetyl-[acyl-carrier protein]. Reaction R01624. No gene is listed for this step.
4) Acetyl-[acyl-carrier protein] + Malonyl-[acyl-carrier protein] <=> Acetoacetyl-[acp]. Reaction R04355 (HPPN135_02750), as in step 1 of reaction sequence 1.
Alternative to steps 3-4: Acetyl-CoA + Malonyl-[acyl-carrier protein] <=> Acetoacetyl-[acp]. Acetyl-CoA + Malonyl-[acyl-carrier protein] <=> Acetoacetyl-[acp] + CoA + CO2 (R10707, EC 2.3.1.180). Catalysed by 3-oxoacyl-[acyl-carrier-protein] synthase III: HPPN135_01020.

Reaction sequence 25
1) 5-(2-Hydroxyethyl)-4-methylthiazole <=> 4-Methyl-5-(2-phosphooxyethyl)thiazole. ATP + 5-(2-Hydroxyethyl)-4-methylthiazole <=> ADP + 4-Methyl-5-(2-phosphooxyethyl)thiazole (R04448, EC 2.7.1.50). Catalysed by hydroxyethylthiazole kinase: HPPN135_04195.
2) New starting compound: 4-Amino-5-hydroxymethyl-2-methylpyrimidine <=> 4-Amino-2-methyl-5-(phosphooxymethyl)pyrimidine. ATP + 4-Amino-5-hydroxymethyl-2-methylpyrimidine <=> ADP + 4-Amino-2-methyl-5-(phosphooxymethyl)pyrimidine (R03471, EC 2.7.1.49). Catalysed by hydroxymethylpyrimidine/phosphomethylpyrimidine kinase: HPPN135_04190.
3) 4-Amino-2-methyl-5-(phosphooxymethyl)pyrimidine <=> 4-Amino-5-hydroxymethyl-2-methylpyrimidine diphosphate. ATP + 4-Amino-2-methyl-5-(phosphooxymethyl)pyrimidine <=> ADP + 4-Amino-5-hydroxymethyl-2-methylpyrimidine diphosphate (R04509, EC 2.7.4.7). Catalysed by hydroxymethylpyrimidine/phosphomethylpyrimidine kinase: HPPN135_04190.
4) 4-Amino-5-hydroxymethyl-2-methylpyrimidine diphosphate + 4-Methyl-5-(2-phosphooxyethyl)thiazole <=> Thiamin monophosphate. 4-Amino-5-hydroxymethyl-2-methylpyrimidine diphosphate + 4-Methyl-5-(2-phosphooxyethyl)thiazole <=> Diphosphate + Thiamin monophosphate (R03223, EC 2.5.1.3). Catalysed by thiamine-phosphate pyrophosphorylase: thiE (HPPN135_04185).

Reaction sequence 26
1) alpha-D-Glucose <=> alpha-D-Glucose 6-phosphate. ATP + alpha-D-Glucose <=> ADP + alpha-D-Glucose 6-phosphate (R01786, EC 2.7.1.2). Catalysed by glucokinase: glk (HPPN135_05630).
2) alpha-D-Glucose 6-phosphate <=> D-Glucose 1-phosphate. D-Glucose 1-phosphate <=> alpha-D-Glucose 6-phosphate (R00959, EC 5.4.2.2). Catalysed by phosphomannomutase / phosphoglucomutase: HPPN135_06550.
3) D-Glucose 1-phosphate <=> UDP-glucose. UTP + D-Glucose 1-phosphate <=> Diphosphate + UDP-glucose (R00289, EC 2.7.7.9). Catalysed by UTP--glucose-1-phosphate uridylyltransferase: HPPN135_03190.

Reaction sequence 27
1) Phosphatidate <=> CDP-diacylglycerol. CTP + Phosphatidate <=> Diphosphate + CDP-diacylglycerol (R01799, EC 2.7.7.41). Catalysed by phosphatidate cytidylyltransferase: HPPN135_01100.
2) CDP-diacylglycerol <=> Phosphatidylserine. CDP-diacylglycerol + L-Serine <=> CMP + Phosphatidylserine (R01800, EC 2.7.8.8). Catalysed by CDP-diacylglycerol---serine O-phosphatidyltransferase: HPPN135_01925.
3) Phosphatidylserine <=> Phosphatidylethanolamine. Phosphatidylserine <=> Phosphatidylethanolamine + CO2 (R02055, EC 4.1.1.65). Catalysed by phosphatidylserine decarboxylase: HPPN135_06940.

Reaction sequence 28
1) L-Serine <=> O-Acetyl-L-serine. L-Serine + Acetyl-CoA <=> O-Acetyl-L-serine + CoA (R00586, EC 2.3.1.30). Catalysed by serine O-acetyltransferase: HPPN135_06210.
2) O-Acetyl-L-serine + Hydrogen sulfide <=> L-Cysteine. O-Acetyl-L-serine + Hydrogen sulfide <=> L-Cysteine + Acetate (R00897, EC 2.5.1.47). Catalysed by cysteine synthase: HPPN135_00545.

Reaction sequence 29
1) Acetyl-CoA <=> Acetyl phosphate. Acetyl-CoA + Orthophosphate <=> CoA + Acetyl phosphate (R00230, EC 2.3.1.8). Catalysed by phosphate acetyltransferase: HPPN135_04470.
2) Acetyl phosphate <=> Acetate. ATP + Acetate <=> ADP + Acetyl phosphate (R00315, EC 2.7.2.1). Catalysed by acetate kinase: HPPN135_04465.

Reaction sequence 30
1) L-Proline <=> (S)-1-Pyrroline-5-carboxylate. L-Proline + Quinone <=> (S)-1-Pyrroline-5-carboxylate + Hydroquinone (R01253, EC 1.5.5.2). Catalysed by RHH-type transcriptional regulator, proline utilization regulon repressor / proline dehydrogenase / delta 1-pyrroline-5-carboxylate dehydrogenase: HPPN135_00280.
2) (S)-1-Pyrroline-5-carboxylate <=> L-Glutamate 5-semialdehyde. L-Glutamate 5-semialdehyde <=> (S)-1-Pyrroline-5-carboxylate + H2O (R03314). Non-enzymatic.
3) L-Glutamate 5-semialdehyde <=> L-Glutamate. L-Glutamate 5-semialdehyde + NADP+ + H2O <=> L-Glutamate + NADPH + H+ (R13148, EC 1.2.1.88). Catalysed by RHH-type transcriptional regulator, proline utilization regulon repressor / proline dehydrogenase / delta 1-pyrroline-5-carboxylate dehydrogenase: HPPN135_00280.

Reaction sequence 31
1) GDP-mannose <=> GDP-4-dehydro-6-deoxy-D-mannose. GDP-mannose <=> GDP-4-dehydro-6-deoxy-D-mannose + H2O (R00888, EC 4.2.1.47). Catalysed by GDPmannose 4,6-dehydratase: HPPN135_00210.
2) GDP-4-dehydro-6-deoxy-D-mannose <=> GDP-L-fucose. GDP-L-fucose + NADP+ <=> GDP-4-dehydro-6-deoxy-D-mannose + NADPH + H+ (R05692, EC 1.1.1.271). Catalysed by GDP-L-fucose synthase: HPPN135_00215.

Reaction sequence 32 (genes listed for only part of it)
1) Acetyl-CoA + Oxaloacetate <=> Citrate. Reaction R00351 (gltA), as in step 1 of reaction sequence 6.
2) Citrate <=> Isocitrate. Reaction R01325 (HPPN135_03840), as in step 2 of reaction sequence 6. Then: Reaction R01900 (HPPN135_03840), as in step 2 of reaction sequence 6. Alternatively: Reaction R01324 (HPPN135_03840), as in step 2 of reaction sequence 6.
3) Isocitrate <=> 2-Oxoglutarate. Reaction R01899 (HPPN135_00130), as in step 3 of reaction sequence 6. Then: Reaction R00268 (HPPN135_00130), as in step 3 of reaction sequence 6. Alternatively: Reaction R00267 (HPPN135_00130), as in step 3 of reaction sequence 6.
4) 2-Oxoglutarate + Enzyme N6-(lipoyl)lysine => [Dihydrolipoyllysine-residue succinyltransferase] S-succinyldihydrolipoyllysine. Reaction R00621 then R03316 or R01700. No gene is listed for this step.
5) [Dihydrolipoyllysine-residue succinyltransferase] S-succinyldihydrolipoyllysine => Succinyl-CoA + Enzyme N6-(dihydrolipoyl)lysine. Reaction R02570. No gene is listed for this step.
6) Enzyme N6-(dihydrolipoyl)lysine <=> Enzyme N6-(lipoyl)lysine. Reaction R07618. No gene is listed for this step.
Alternative to steps 4-5: 2-Oxoglutarate <=> Succinyl-CoA. 2 Reduced ferredoxin + Succinyl-CoA + CO2 + 2 H+ <=> 2 Oxidized ferredoxin + 2-Oxoglutarate + CoA (R01197, EC 1.2.7.11, 1.2.7.3). Catalysed by 2-oxoglutarate/2-oxoacid ferredoxin oxidoreductase subunit alpha: oorA (HPPN135_02910); 2-oxoglutarate/2-oxoacid ferredoxin oxidoreductase subunit beta: oorB (HPPN135_02915); 2-oxoglutarate ferredoxin oxidoreductase subunit delta: oorD (HPPN135_02905); 2-oxoglutarate ferredoxin oxidoreductase subunit gamma: oorC (HPPN135_02920).
7) Succinyl-CoA <=> Succinate. Reaction R00405 or R00432 or R00727 or R10343. No gene is listed for this step.
8) Succinate <=> Fumarate. Quinone + Succinate <=> Hydroquinone + Fumarate (R02164, EC 1.3.5.1). Catalysed by succinate dehydrogenase flavoprotein subunit: HPPN135_00970; succinate dehydrogenase iron-sulfur subunit: frdB (HPPN135_00965); succinate dehydrogenase subunit C: HPPN135_00975.
9) Fumarate <=> (S)-Malate. (S)-Malate <=> Fumarate + H2O (R01082, EC 4.2.1.2). Catalysed by fumarate hydratase, class II: fumC (HPPN135_06795).
10) (S)-Malate <=> Oxaloacetate. (S)-Malate + Quinone <=> Oxaloacetate + Hydroquinone (R00361, EC 1.1.5.4). Catalysed by malate dehydrogenase (quinone): HPPN135_00435.

Reaction sequence 33 (genes listed for only part of it)
1) CO2 + D-Ribulose 1,5-bisphosphate <=> 3-Phospho-D-glycerate. Reaction R00024. No gene is listed for this step.
2) 3-Phospho-D-glycerate <=> 3-Phospho-D-glyceroyl phosphate. ATP + 3-Phospho-D-glycerate <=> ADP + 3-Phospho-D-glyceroyl phosphate (R01512, EC 2.7.2.3). Catalysed by phosphoglycerate kinase: pgk (HPPN135_06885).
3) 3-Phospho-D-glyceroyl phosphate <=> D-Glyceraldehyde 3-phosphate. D-Glyceraldehyde 3-phosphate + Orthophosphate + NAD+ <=> 3-Phospho-D-glyceroyl phosphate + NADH + H+ (R01061, EC 1.2.1.12). Catalysed by glyceraldehyde 3-phosphate dehydrogenase (phosphorylating): HPPN135_04550, HPPN135_06890.
4) D-Glyceraldehyde 3-phosphate <=> Glycerone phosphate (R01015, EC 5.3.1.1). Catalysed by triosephosphate isomerase (TIM): tpiA (HPPN135_00980).
5) D-Glyceraldehyde 3-phosphate + Glycerone phosphate <=> D-Fructose 1,6-bisphosphate. D-Fructose 1,6-bisphosphate <=> Glycerone phosphate + D-Glyceraldehyde 3-phosphate (R01068, EC 4.1.2.13). Catalysed by fructose-bisphosphate aldolase, class II: HPPN135_00875.
6) D-Fructose 1,6-bisphosphate <=> D-Fructose 6-phosphate. D-Fructose 1,6-bisphosphate + H2O <=> D-Fructose 6-phosphate + Orthophosphate (R00762, EC 3.1.3.11). Catalysed by fructose-1,6-bisphosphatase I: HPPN135_07830.
7) D-Fructose 6-phosphate + D-Glyceraldehyde 3-phosphate <=> D-Erythrose 4-phosphate + D-Xylulose 5-phosphate. Reaction R01067 (HPPN135_01845), as in step 1 of reaction sequence 15.
8) D-Erythrose 4-phosphate + Glycerone phosphate <=> Sedoheptulose 1,7-bisphosphate. Sedoheptulose 1,7-bisphosphate <=> Glycerone phosphate + D-Erythrose 4-phosphate (R01829, EC 4.1.2.13). Catalysed by fructose-bisphosphate aldolase, class II: HPPN135_00875.
9) From the product of step 7: D-Erythrose 4-phosphate + D-Fructose 6-phosphate <=> Sedoheptulose 7-phosphate + D-Glyceraldehyde 3-phosphate. Reaction R08575 (HPPN135_07570), as in step 2 of reaction sequence 15.
10) From the product of step 8: Sedoheptulose 1,7-bisphosphate <=> Sedoheptulose 7-phosphate. Reaction R01845. No gene is listed for this step.
11) Sedoheptulose 7-phosphate + D-Glyceraldehyde 3-phosphate <=> D-Ribose 5-phosphate + D-Xylulose 5-phosphate. Reaction R01641 (HPPN135_01845), as in step 3 of reaction sequence 15.
12) D-Ribose 5-phosphate <=> D-Ribulose 5-phosphate. Reaction R01056 (HPPN135_02830), as in step 5 of reaction sequence 15.
13) From the product of step 11: D-Xylulose 5-phosphate <=> D-Ribulose 5-phosphate. Reaction R01529 (HPPN135_07825), as in step 4 of reaction sequence 15.
14) D-Ribulose 5-phosphate <=> D-Ribulose 1,5-bisphosphate. Reaction R01523. No gene is listed for this step.

Reaction sequence 34 (genes listed for only part of it)
1) beta-D-Glucose 6-phosphate <=> D-Glucono-1,5-lactone 6-phosphate. Reaction R02736 (HPPN135_05620), as in step 1 of reaction sequence 23. Alternatively: beta-D-Glucose 6-phosphate + NAD+ <=> D-Glucono-1,5-lactone 6-phosphate + NADH + H+ (R10907, EC 1.1.1.363). Catalysed by glucose-6-phosphate 1-dehydrogenase: HPPN135_05620.
2) D-Glucono-1,5-lactone 6-phosphate <=> 6-Phospho-D-gluconate. Reaction R02035 (HPPN135_05625), as in step 2 of reaction sequence 23.
3) 6-Phospho-D-gluconate <=> D-Ribulose 5-phosphate. Reaction R01528 or R10221. No gene is listed for this step.
4) D-Ribulose 5-phosphate <=> D-Xylulose 5-phosphate. Reaction R01529 (HPPN135_07825), as in step 4 of reaction sequence 15.
5) From the product of step 3: D-Ribulose 5-phosphate <=> D-Ribose 5-phosphate. Reaction R01056 (HPPN135_02830), as in step 5 of reaction sequence 15.
6) D-Ribose 5-phosphate + D-Xylulose 5-phosphate <=> Sedoheptulose 7-phosphate + D-Glyceraldehyde 3-phosphate. Reaction R01641 (HPPN135_01845), as in step 3 of reaction sequence 15.
7) Sedoheptulose 7-phosphate + D-Glyceraldehyde 3-phosphate <=> D-Erythrose 4-phosphate + D-Fructose 6-phosphate. Reaction R08575 (HPPN135_07570), as in step 2 of reaction sequence 15.
8) D-Erythrose 4-phosphate + D-Xylulose 5-phosphate <=> D-Fructose 6-phosphate + D-Glyceraldehyde 3-phosphate. Reaction R01067 (HPPN135_01845), as in step 1 of reaction sequence 15.
9) D-Fructose 6-phosphate <=> alpha-D-Glucose 6-phosphate. alpha-D-Glucose 6-phosphate <=> D-Fructose 6-phosphate (R13199, EC 5.3.1.9). Catalysed by glucose-6-phosphate isomerase: pgi (HPPN135_05975).
10) alpha-D-Glucose 6-phosphate <=> beta-D-Glucose 6-phosphate (R02739, EC 5.3.1.9). Catalysed by glucose-6-phosphate isomerase: pgi.

Reaction sequence 35 (genes listed for only part of it)
1) GTP <=> Formamidopyrimidine nucleoside triphosphate. Reaction R00428 (folE, HPPN135_04750), as in step 1 of reaction sequence 4.
2) Formamidopyrimidine nucleoside triphosphate <=> 2,5-Diaminopyrimidine nucleoside triphosphate. Reaction R05046 (folE, HPPN135_04750), as in step 2 of reaction sequence 4.
3) 2,5-Diaminopyrimidine nucleoside triphosphate <=> 2,5-Diamino-6-(5'-triphosphoryl-3',4'-trihydroxy-2'-oxopentyl)-amino-4-oxopyrimidine. Reaction R05048 (folE, HPPN135_04750), as in step 3 of reaction sequence 4.
4) 2,5-Diamino-6-(5'-triphosphoryl-3',4'-trihydroxy-2'-oxopentyl)-amino-4-oxopyrimidine <=> 7,8-Dihydroneopterin 3'-triphosphate. Reaction R04639 (folE, HPPN135_04750), as in step 4 of reaction sequence 4.
5) 7,8-Dihydroneopterin 3'-triphosphate <=> Dihydroneopterin phosphate. Reaction R04638. No gene is listed for this step.
6) Dihydroneopterin phosphate <=> 7,8-Dihydroneopterin. Reaction R04621. No gene is listed for this step.
7) 7,8-Dihydroneopterin <=> 6-(Hydroxymethyl)-7,8-dihydropterin. 7,8-Dihydroneopterin <=> Glycolaldehyde + 6-(Hydroxymethyl)-7,8-dihydropterin (R03504, EC 4.1.2.25). Catalysed by 7,8-dihydroneopterin aldolase/epimerase/oxygenase: HPPN135_07640.
8) 6-(Hydroxymethyl)-7,8-dihydropterin <=> 6-Hydroxymethyl-7,8-dihydropterin diphosphate. ATP + 6-(Hydroxymethyl)-7,8-dihydropterin <=> AMP + 6-Hydroxymethyl-7,8-dihydropterin diphosphate (R03503, EC 2.7.6.3). Catalysed by 2-amino-4-hydroxy-6-hydroxymethyldihydropteridine diphosphokinase: HPPN135_02105.
9) From the product of step 7: 6-(Hydroxymethyl)-7,8-dihydropterin <=> Dihydropteroate. 6-(Hydroxymethyl)-7,8-dihydropterin + 4-Aminobenzoate <=> Dihydropteroate + H2O (R03066, EC 2.5.1.15). Catalysed by dihydropteroate synthase: HPPN135_06315.
10) From the product of step 8: 6-Hydroxymethyl-7,8-dihydropterin diphosphate <=> Dihydropteroate. 6-Hydroxymethyl-7,8-dihydropterin diphosphate + 4-Aminobenzoate <=> Diphosphate + Dihydropteroate (R03067, EC 2.5.1.15). Catalysed by dihydropteroate synthase: HPPN135_06315.
11) Dihydropteroate <=> Dihydrofolate. ATP + Dihydropteroate + L-Glutamate <=> ADP + Orthophosphate + Dihydrofolate (R02237, EC 6.3.2.12, 6.3.2.17). Catalysed by dihydrofolate synthase / folylpolyglutamate synthase: HPPN135_07920.
12) Dihydrofolate <=> Tetrahydrofolate. Reaction R00936 or R00939. No gene is listed for this step.

Reaction sequence 36 (genes listed for only part of it)
1) UDP-N-acetyl-alpha-D-glucosamine <=> UDP-3-O-(3-hydroxytetradecanoyl)-N-acetylglucosamine. (3R)-3-Hydroxytetradecanoyl-[acyl-carrier protein] + UDP-N-acetyl-alpha-D-glucosamine <=> Acyl-carrier protein + UDP-3-O-(3-hydroxytetradecanoyl)-N-acetylglucosamine (R04567, EC 2.3.1.129). Catalysed by UDP-N-acetylglucosamine acyltransferase: HPPN135_07050.
2) UDP-3-O-(3-hydroxytetradecanoyl)-N-acetylglucosamine <=> UDP-3-O-(3-hydroxytetradecanoyl)-D-glucosamine. UDP-3-O-(3-hydroxytetradecanoyl)-N-acetylglucosamine + H2O <=> UDP-3-O-(3-hydroxytetradecanoyl)-D-glucosamine + Acetate (R04587, EC 3.5.1.108). Catalysed by UDP-3-O-[3-hydroxymyristoyl] N-acetylglucosamine deacetylase: lpxC (HPPN135_02020).
3) UDP-3-O-(3-hydroxytetradecanoyl)-D-glucosamine <=> UDP-2,3-bis(3-hydroxytetradecanoyl)glucosamine. UDP-3-O-(3-hydroxytetradecanoyl)-D-glucosamine + (3R)-3-Hydroxytetradecanoyl-[acyl-carrier protein] <=> UDP-2,3-bis(3-hydroxytetradecanoyl)glucosamine + Acyl-carrier protein (R04550, EC 2.3.1.191). Catalysed by UDP-3-O-[3-hydroxymyristoyl] glucosamine N-acyltransferase: lpxD (HPPN135_00990).
4) UDP-2,3-bis(3-hydroxytetradecanoyl)glucosamine <=> Lipid X. UDP-2,3-bis(3-hydroxytetradecanoyl)glucosamine + H2O <=> UMP + Lipid X (R04549, EC 3.6.1.54). Catalysed by UDP-2,3-diacylglucosamine hydrolase: HPPN135_05375.
5) UDP-2,3-bis(3-hydroxytetradecanoyl)glucosamine + Lipid X <=> Lipid A disaccharide. UDP-2,3-bis(3-hydroxytetradecanoyl)glucosamine + Lipid X <=> UDP + Lipid A disaccharide (R04606, EC 2.4.1.182). Catalysed by lipid-A-disaccharide synthase: HPPN135_04285.
6) Lipid A disaccharide <=> 2,3,2'3'-Tetrakis(3-hydroxytetradecanoyl)-D-glucosaminyl-1,6-beta-D-glucosamine 1,4'-bisphosphate. ATP + Lipid A disaccharide <=> ADP + 2,3,2'3'-Tetrakis(3-hydroxytetradecanoyl)-D-glucosaminyl-1,6-beta-D-glucosamine 1,4'-bisphosphate (R04657, EC 2.7.1.130). Catalysed by tetraacyldisaccharide 4'-kinase: lpxK (HPPN135_01680).
7) 2,3,2'3'-Tetrakis(3-hydroxytetradecanoyl)-D-glucosaminyl-1,6-beta-D-glucosamine 1,4'-bisphosphate <=> 3-Deoxy-D-manno-octulosonyl-lipid IV(A). 2,3,2'3'-Tetrakis(3-hydroxytetradecanoyl)-D-glucosaminyl-1,6-beta-D-glucosamine 1,4'-bisphosphate + CMP-3-deoxy-D-manno-octulosonate <=> 3-Deoxy-D-manno-octulosonyl-lipid IV(A) + CMP (R04658, EC 2.4.99.12). Catalysed by 3-deoxy-D-manno-octulosonic-acid transferase: HPPN135_04740.
8) 3-Deoxy-D-manno-octulosonyl-lipid IV(A) <=> KDO2-lipid IVA. 3-Deoxy-D-manno-octulosonyl-lipid IV(A) + CMP-3-deoxy-D-manno-octulosonate <=> KDO2-lipid IVA + CMP (R05074, EC 2.4.99.13). Catalysed by 3-deoxy-D-manno-octulosonic-acid transferase: HPPN135_04740.
9) KDO2-lipid IVA <=> Lauroyl-KDO2-lipid IV(A). Dodecanoyl-[acyl-carrier protein] + KDO2-lipid IVA <=> Lauroyl-KDO2-lipid IV(A) + Acyl-carrier protein (R05146, EC 2.3.1.241). Catalysed by Kdo2-lipid IVA lauroyltransferase/acyltransferase: HPPN135_01445.
10) Lauroyl-KDO2-lipid IV(A) <=> KDO2-lipid A. Reaction R05075. No gene is listed for this step.

Reaction sequence 37 (genes listed for only part of it)
1) L-Aspartate <=> 4-Phospho-L-aspartate. Reaction R00480 (HPPN135_06300), as in step 1 of reaction sequence 9.
2) 4-Phospho-L-aspartate <=> L-Aspartate 4-semialdehyde. Reaction R02291 (HPPN135_06100), as in step 2 of reaction sequence 9.
3) L-Aspartate 4-semialdehyde <=> (2S,4S)-4-Hydroxy-2,3,4,5-tetrahydrodipicolinate. L-Aspartate 4-semialdehyde + Pyruvate <=> (2S,4S)-4-Hydroxy-2,3,4,5-tetrahydrodipicolinate + H2O (R10147, EC 4.3.3.7). Catalysed by 4-hydroxy-tetrahydrodipicolinate synthase: HPPN135_02220.
4) (2S,4S)-4-Hydroxy-2,3,4,5-tetrahydrodipicolinate <=> 2,3,4,5-Tetrahydrodipicolinate. 2,3,4,5-Tetrahydrodipicolinate + NAD+ + H2O <=> (2S,4S)-4-Hydroxy-2,3,4,5-tetrahydrodipicolinate + NADH + H+ (R04198, EC 1.17.1.8). Catalysed by 4-hydroxy-tetrahydrodipicolinate reductase: HPPN135_02495. Alternatively: 2,3,4,5-Tetrahydrodipicolinate + NADP+ + H2O <=> (2S,4S)-4-Hydroxy-2,3,4,5-tetrahydrodipicolinate + NADPH + H+ (R04199, EC 1.17.1.8). Catalysed by 4-hydroxy-tetrahydrodipicolinate reductase: HPPN135_02495.
5) 2,3,4,5-Tetrahydrodipicolinate <=> N-Succinyl-2-L-amino-6-oxoheptanedioate. Succinyl-CoA + 2,3,4,5-Tetrahydrodipicolinate + H2O <=> CoA + N-Succinyl-2-L-amino-6-oxoheptanedioate (R04365, EC 2.3.1.117). Catalysed by 2,3,4,5-tetrahydropyridine-2,6-dicarboxylate N-succinyltransferase: HPPN135_03100.
6) N-Succinyl-2-L-amino-6-oxoheptanedioate <=> N-Succinyl-LL-2,6-diaminoheptanedioate. Reaction R04475. No gene is listed for this step.
7) N-Succinyl-LL-2,6-diaminoheptanedioate <=> LL-2,6-Diaminoheptanedioate. N-Succinyl-LL-2,6-diaminoheptanedioate + H2O <=> Succinate + LL-2,6-Diaminoheptanedioate (R02734, EC 3.5.1.18). Catalysed by succinyl-diaminopimelate desuccinylase: HPPN135_01085.
8) LL-2,6-Diaminoheptanedioate <=> meso-2,6-Diaminoheptanedioate (R02735, EC 5.1.1.7). Catalysed by diaminopimelate epimerase: dapF (HPPN135_02790).
9) meso-2,6-Diaminoheptanedioate <=> L-Lysine. meso-2,6-Diaminoheptanedioate <=> L-Lysine + CO2 (R00451, EC 4.1.1.20). Catalysed by diaminopimelate decarboxylase: HPPN135_01495.

Reaction sequence 38 (genes listed for only part of it)
1) Acetyl-CoA <=> Pyruvate. 2 Reduced ferredoxin + Acetyl-CoA + CO2 + 2 H+ <=> 2 Oxidized ferredoxin + Pyruvate + CoA (R01196, EC 1.2.7.1, 1.2.7.11). Catalysed by pyruvate ferredoxin oxidoreductase alpha subunit: porA (HPPN135_05675); pyruvate ferredoxin oxidoreductase beta subunit: HPPN135_05680; pyruvate ferredoxin oxidoreductase delta subunit: porD (HPPN135_05670); pyruvate ferredoxin oxidoreductase gamma subunit: HPPN135_05665; 2-oxoglutarate/2-oxoacid ferredoxin oxidoreductase subunit alpha: oorA; 2-oxoglutarate/2-oxoacid ferredoxin oxidoreductase subunit beta: oorB. Alternatively: Pyruvate + CoA + Oxidized flavodoxin <=> Acetyl-CoA + CO2 + Reduced flavodoxin (R10866, EC 1.2.8.1). Catalysed by pyruvate synthase (flavodoxin) subunit A: porA; pyruvate synthase (flavodoxin) subunit B: HPPN135_05680; pyruvate synthase (flavodoxin) subunit C: HPPN135_05665; pyruvate synthase (flavodoxin) subunit D: porD.
2) Pyruvate <=> Phosphoenolpyruvate. ATP + Pyruvate + H2O <=> AMP + Phosphoenolpyruvate + Orthophosphate (R00199, EC 2.7.9.2). Catalysed by pyruvate, water dikinase: HPPN135_00605.
3) Phosphoenolpyruvate <=> Oxaloacetate. Reaction R00345. No gene is listed for this step.
4) Oxaloacetate <=> (S)-Malate. Reaction R00342. No gene is listed for this step.
5) (S)-Malate <=> Fumarate. Reaction R01082 (fumC), as in step 9 of reaction sequence 32.
6) Fumarate <=> Succinate. Reaction R02164 (HPPN135_00970, frdB, HPPN135_00975), as in step 8 of reaction sequence 32.
7) Succinate <=> Succinyl-CoA. Reaction R00405. No gene is listed for this step.
8) Succinyl-CoA <=> 2-Oxoglutarate. Reaction R01197 (oorA, oorB, oorD, oorC), as in the alternative to steps 4-5 of reaction sequence 32.
9) 2-Oxoglutarate <=> Isocitrate. Reaction R00267 (HPPN135_00130), as in step 3 of reaction sequence 6.
10) Isocitrate <=> cis-Aconitate. Reaction R01900 (HPPN135_03840), as in step 2 of reaction sequence 6.
11) cis-Aconitate <=> Citrate. Reaction R01325 (HPPN135_03840), as in step 2 of reaction sequence 6.
12) Citrate <=> (3S)-Citryl-CoA. Reaction R01322. No gene is listed for this step.
13) (3S)-Citryl-CoA <=> Oxaloacetate + Acetyl-CoA. Reaction R00354. No gene is listed for this step.

Reaction sequence 39 (genes listed for only part of it)
1) Malonyl-[acyl-carrier protein] <=> Malonyl-[acp] methyl ester. S-Adenosyl-L-methionine + Malonyl-[acyl-carrier protein] <=> S-Adenosyl-L-homocysteine + Malonyl-[acp] methyl ester (R09543, EC 2.1.1.197). Catalysed by malonyl-CoA O-methyltransferase: HPPN135_06445.
2) Malonyl-[acp] methyl ester <=> 3-Ketoglutaryl-[acp] methyl ester. Malonyl-[acp] methyl ester + Malonyl-[acyl-carrier protein] <=> 3-Ketoglutaryl-[acp] methyl ester + CO2 + Acyl-carrier protein (R10115, EC 2.3.1.179). Catalysed by 3-oxoacyl-[acyl-carrier-protein] synthase II: HPPN135_02750.
3) 3-Ketoglutaryl-[acp] methyl ester <=> 3-Hydroxyglutaryl-[acp] methyl ester. 3-Ketoglutaryl-[acp] methyl ester + NADPH + H+ <=> 3-Hydroxyglutaryl-[acp] methyl ester + NADP+ (R10116, EC 1.1.1.100). Catalysed by 3-oxoacyl-[acyl-carrier protein] reductase: fabG.
4) 3-Hydroxyglutaryl-[acp] methyl ester <=> Enoylglutaryl-[acp] methyl ester. 3-Hydroxyglutaryl-[acp] methyl ester <=> Enoylglutaryl-[acp] methyl ester + H2O (R10117, EC 4.2.1.59). Catalysed by 3-hydroxyacyl-[acyl-carrier-protein] dehydratase: fabZ.
5) Enoylglutaryl-[acp] methyl ester <=> Glutaryl-[acp] methyl ester. Enoylglutaryl-[acp] methyl ester + NADPH + H+ <=> Glutaryl-[acp] methyl ester + NADP+ (R10118, EC 1.3.1.10). Catalysed by enoyl-[acyl-carrier protein] reductase I: HPPN135_00985.
6) Glutaryl-[acp] methyl ester <=> 3-Ketopimeloyl-[acp] methyl ester. Glutaryl-[acp] methyl ester + Malonyl-[acyl-carrier protein] <=> 3-Ketopimeloyl-[acp] methyl ester + CO2 + Acyl-carrier protein (R10119, EC 2.3.1.179). Catalysed by 3-oxoacyl-[acyl-carrier-protein] synthase II: HPPN135_02750.
7) 3-Ketopimeloyl-[acp] methyl ester <=> 3-Hydroxypimeloyl-[acp] methyl ester. 3-Ketopimeloyl-[acp] methyl ester + NADPH + H+ <=> 3-Hydroxypimeloyl-[acp] methyl ester + NADP+ (R10120, EC 1.1.1.100). Catalysed by 3-oxoacyl-[acyl-carrier protein] reductase: fabG.
8) 3-Hydroxypimeloyl-[acp] methyl ester <=> Enoylpimeloyl-[acp] methyl ester. 3-Hydroxypimeloyl-[acp] methyl ester <=> Enoylpimeloyl-[acp] methyl ester + H2O (R10121, EC 4.2.1.59). Catalysed by 3-hydroxyacyl-[acyl-carrier-protein] dehydratase: fabZ.
9) Enoylpimeloyl-[acp] methyl ester <=> Pimeloyl-[acyl-carrier protein] methyl ester. Enoylpimeloyl-[acp] methyl ester + NADPH + H+ <=> Pimeloyl-[acyl-carrier protein] methyl ester + NADP+ (R10122, EC 1.3.1.10). Catalysed by enoyl-[acyl-carrier protein] reductase I: HPPN135_00985.
10) Pimeloyl-[acyl-carrier protein] methyl ester <=> Pimeloyl-[acyl-carrier protein]. Reaction R09725. No gene is listed for this step.

Reaction sequence 40 (genes listed for only part of it)
1) GTP <=> 2,5-Diamino-6-(5-phospho-D-ribosylamino)pyrimidin-4(3H)-one. GTP + 4 H2O <=> Formate + 2,5-Diamino-6-(5-phospho-D-ribosylamino)pyrimidin-4(3H)-one + 2 Orthophosphate (R00425, EC 3.5.4.25). Catalysed by GTP cyclohydrolase II: ribA (HPPN135_03950); 3,4-dihydroxy 2-butanone 4-phosphate synthase / GTP cyclohydrolase II: HPPN135_03960.
2) 2,5-Diamino-6-(5-phospho-D-ribosylamino)pyrimidin-4(3H)-one <=> 5-Amino-6-(5'-phosphoribosylamino)uracil. 2,5-Diamino-6-(5-phospho-D-ribosylamino)pyrimidin-4(3H)-one + H2O <=> 5-Amino-6-(5'-phosphoribosylamino)uracil + Ammonia (R03459, EC 3.5.4.26). Catalysed by diaminohydroxyphosphoribosylaminopyrimidine deaminase / 5-amino-6-(5-phosphoribosylamino)uracil reductase: HPPN135_07615.
3) 5-Amino-6-(5'-phosphoribosylamino)uracil <=> 5-Amino-6-(5'-phospho-D-ribitylamino)uracil. 5-Amino-6-(5'-phospho-D-ribitylamino)uracil + NADP+ <=> 5-Amino-6-(5'-phosphoribosylamino)uracil + NADPH + H+ (R03458, EC 1.1.1.193). Catalysed by diaminohydroxyphosphoribosylaminopyrimidine deaminase / 5-amino-6-(5-phosphoribosylamino)uracil reductase: HPPN135_07615.
4) 5-Amino-6-(5'-phospho-D-ribitylamino)uracil <=> 5-Amino-6-(1-D-ribitylamino)uracil. Reaction R07280. No gene is listed for this step.
5) New starting compound: D-Ribulose 5-phosphate <=> L-3,4-Dihydroxybutan-2-one 4-phosphate. D-Ribulose 5-phosphate <=> L-3,4-Dihydroxybutan-2-one 4-phosphate + Formate (R07281, EC 4.1.99.12). Catalysed by 3,4-dihydroxy 2-butanone 4-phosphate synthase / GTP cyclohydrolase II: HPPN135_03960.
6) 5-Amino-6-(1-D-ribitylamino)uracil + L-3,4-Dihydroxybutan-2-one 4-phosphate <=> 6,7-Dimethyl-8-(D-ribityl)lumazine. 5-Amino-6-(1-D-ribitylamino)uracil + L-3,4-Dihydroxybutan-2-one 4-phosphate <=> 6,7-Dimethyl-8-(D-ribityl)lumazine + 2 H2O + Orthophosphate (R04457, EC 2.5.1.78). Catalysed by 6,7-dimethyl-8-ribityllumazine synthase: ribH (HPPN135_00010).
7) 6,7-Dimethyl-8-(D-ribityl)lumazine <=> Riboflavin. 2 6,7-Dimethyl-8-(D-ribityl)lumazine <=> Riboflavin + 5-Amino-6-(1-D-ribitylamino)uracil (R00066, EC 2.5.1.9). Catalysed by riboflavin synthase: HPPN135_08065.
8) Riboflavin <=> FMN. ATP + Riboflavin <=> ADP + FMN (R00549, EC 2.7.1.26). Catalysed by riboflavin kinase / FMN adenylyltransferase: HPPN135_01850.
9) FMN <=> FAD. ATP + FMN <=> Diphosphate + FAD (R00161, EC 2.7.7.2). Catalysed by riboflavin kinase / FMN adenylyltransferase: HPPN135_01850.

Reaction sequence 41 (genes listed for only part of it)
1) alpha-D-Glucose <=> alpha-D-Glucose 6-phosphate. Reaction R01786 (glk), as in step 1 of reaction sequence 26.
2) alpha-D-Glucose 6-phosphate <=> D-Fructose 6-phosphate. Reaction R13199 (pgi), as in step 9 of reaction sequence 34.
3) D-Fructose 6-phosphate <=> D-Fructose 1,6-bisphosphate. Reaction R00756 or R05805. No gene is listed for this step.
4) D-Fructose 1,6-bisphosphate <=> Glycerone phosphate + D-Glyceraldehyde 3-phosphate. Reaction R01068 (HPPN135_00875), as in step 5 of reaction sequence 33.
5) Glycerone phosphate <=> D-Glyceraldehyde 3-phosphate. Reaction R01015 (tpiA), as in step 4 of reaction sequence 33.
6) D-Glyceraldehyde 3-phosphate <=> 3-Phospho-D-glyceroyl phosphate. Reaction R01061 (HPPN135_04550, HPPN135_06890), as in step 3 of reaction sequence 33.
7) 3-Phospho-D-glyceroyl phosphate <=> 3-Phospho-D-glycerate. Reaction R01512 (pgk), as in step 2 of reaction sequence 33.
8) 3-Phospho-D-glycerate <=> 2-Phospho-D-glycerate. 2-Phospho-D-glycerate <=> 3-Phospho-D-glycerate (R01518, EC 5.4.2.12). Catalysed by 2,3-bisphosphoglycerate-independent phosphoglycerate mutase: HPPN135_04825.
9) 2-Phospho-D-glycerate <=> Phosphoenolpyruvate. 2-Phospho-D-glycerate <=> Phosphoenolpyruvate + H2O (R00658, EC 4.2.1.11). Catalysed by enolase 1/2/3: eno (HPPN135_00775).
10) Phosphoenolpyruvate <=> Pyruvate. Reaction R00200. No gene is listed for this step.

This pathway is Metabolic pathways - Helicobacter pylori Puno135.
KEGG pathway heu01100
